A KEGG organism pathway
Organism: Streptomyces sp. WP-1 (Prokaryotes > Bacteria > Actinomycetota > Streptomyces)
Projected from a reference pathway through KEGG orthologs, so not all of it need apply to this organism.
Only part of this genome's gene assignments is listed here.

## Reactions
  Glycerol => sn-Glycerol 3-phosphate. ATP + Glycerol <=> ADP + sn-Glycerol 3-phosphate (R00847, EC 2.7.1.30). Catalysed by glycerol kinase: glpK (QHG49_27890).
  Glycerone => Glycerone phosphate. Phosphoenolpyruvate + Glycerone <=> Pyruvate + Glycerone phosphate (R01012, EC 2.7.1.121). Catalysed by phosphoenolpyruvate---glycerone phosphotransferase subunit DhaK: dhaK (QHG49_31445); phosphoenolpyruvate---glycerone phosphotransferase subunit DhaL: dhaL (QHG49_31440).
  D-Glyceraldehyde <=> D-Glycerate. D-Glyceraldehyde + NAD+ + H2O <=> D-Glycerate + NADH + H+ (R01752, EC 1.2.1.3). Catalysed by aldehyde dehydrogenase (NAD+): QHG49_24480.

Name of this pathway: Glycerolipid metabolism - Streptomyces sp. WP-1
KEGG pathway strw00561
Class: Metabolism > Lipid metabolism
